nicotine degradation IV in an organism or community that the file does not name
Subsystem of Leptolyngbya_sp.O-77 (paromita98/RECONSTRUCTION-OF-GENOME-SCALE-METABOLIC-MODEL), a genome-scale metabolic model of an organism or community that the file does not name. It holds 3 reactions and 1 gene.

1. N,N-dimethylaniline,NADPH:oxygen oxidoreductase(N-oxide-forming) (rxn02398_c0), EC 1.14.13.8, 1.13.12.11
   H+ + O2 + NADPH + N,N-Dimethylaniline ⇌ H2O + NADP + N,N-Dimethylaniline N-oxide  (cytosol)
   Genes: NZ_AP017367_1_3408212_3409462

2. N,N,N-trimethylamine,NADPH:oxygen oxidoreductase (N-oxide-forming) (rxn03899_c0), EC 1.14.13.8, 1.13.12.11
   O2 + NADH + (CH3)3N → H2O + NAD + (CH3)3NO  (cytosol)
   Genes: NZ_AP017367_1_3408212_3409462

3. tamoxifen,NADPH:oxygen oxidoreductase (N-oxide-forming) (rxn11794_c0), EC 1.14.13.8, 1.13.12.11
   O2 + NADPH + Tamoxifen ⇌ H2O + NADP + Tamoxifen N-oxide  (cytosol)
   Genes: NZ_AP017367_1_3408212_3409462